One subsystem of 1235793.0 (lanl/friendlyNets), a genome-scale metabolic model of Lachnospiraceae bacterium MD335: 4 reactions and 3 genes.
The model file names no subsystems; reactions are grouped by the subsystem or pathway that their identifiers have in BiGG, VMH, KEGG or MetaCyc, so a group may be only a fragment of its pathway.

- Sedoheptulose 1,7-bisphosphate <-> D-Erythrose4-phosphate + Glycerone-phosphate in the cytosol. Sedoheptulose 1,7-bisphosphate D-glyceraldehyde-3-phosphate-lyase (EC 4.1.2.-, 4.1.2.13), encoded by EOS43128.1.
- D-fructose-6-phosphate + Glyceraldehyde3-phosphate <-> D-Xylulose5-phosphate + D-Erythrose4-phosphate in the cytosol. D-Fructose 6-phosphate:D-glyceraldehyde-3-phosphate glycolaldehyde transferase (EC 2.2.1.1), encoded by EOS48428.1 or EOS48429.1.
- H2O + Sedoheptulose 1,7-bisphosphate -> Phosphate + Sedoheptulose7-phosphate in the cytosol. Sedoheptulose 1,7-bisphosphate 1-phosphohydrolase (EC 3.1.3.11, 3.1.3.37), no gene assigned.
- 6-O-phosphonato-beta-D-fructofuranose + Phosphate -> H2O + Acetylphosphate + D-Erythrose4-phosphate in the cytosol. D-fructose-6-phosphate D-erythrose-4-phosphate-lyase (adding phosphate, acetyl-phosphate-forming) (EC 4.1.2.22), no gene assigned.

Genes: EOS43128.1, EOS48428.1, EOS48429.1

Subsystem: Carbon fixation in photosynthetic organisms